One subsystem of ecoli_k12-draft (kshitijtandon/fisabio-gapseq-workshop), a genome-scale metabolic model of an organism or community that the file does not name: 3 reactions and 1 gene.

reaction | equation | compartment | EC | gene rule | PMID
1-Carboxyvinyl carboxyphosphonate phosphorylmutase (decarboxylating) | H+ + Carboxyphosphonoenolpyruvate <-> CO2 + (Hydroxyphosphinyl)pyruvate | cytosol | 2.7.8.23 | NP_414865.1 | -
carboxyphosphonopyruvate carboxy-lyase | Carboxyphosphonopyruvate <-> 2 H+ + CO2 + (Hydroxyphosphinyl)pyruvate | cytosol | 2.7.8.23 | NP_414865.1 | -
1-carboxyvinyl carboxyphosphonate phosphorylmutase | 3 H+ + Carboxyphosphonoenolpyruvate <-> Carboxyphosphonopyruvate | cytosol | 2.7.8.23 | NP_414865.1 | -

Subsystem: phosphinothricin tripeptide biosynthesis